One subsystem of Path2Models BMID000000141353, a genome-scale metabolic model of Saccharomyces cerevisiae (strain ATCC 204508 / S288c): 26 reactions and 29 genes.
The model assigns no subsystems; reactions are grouped by the KEGG pathway of their KEGG reaction, so a group may be only a fragment of its pathway. Arrows are two-way because the pipeline did not curate directions.

1. 5,10-Methylenetetrahydrofolate:dUMP C-methyltransferase, EC 2.1.1.45
   (6R)-5,10-methylenetetrahydrofolate + dUMP <=> dTMP + dihydrofolate(2-)  (intracellular)
   Genes: CDC21 [YOR074C] or MetaCyc_YOR074C_MONOMER

2. 5,6,7,8-tetrahydrofolate:NAD+ oxidoreductase, EC 1.5.1.3
   H(+) + NADH(2-) + dihydrofolate(2-) <=> (6S)-5,6,7,8-tetrahydrofolate + NAD(+)  (intracellular)
   Genes: DFR1 [YOR236W]

3. 5,10-methylenetetrahydrofolate:NAD+ oxidoreductase, EC 1.5.1.15, 1.5.1.5
   (6R)-5,10-methylenetetrahydrofolate + NAD(+) <=> NADH(2-) + (6R)-5,10-methenyltetrahydrofolate  (intracellular)
   Genes: MTD1 [YKR080W] or MIS1 [YBR084W] or ADE3 [YGR204W] or MetaCyc_YKR080W_MONOMER

4. R04326, EC 2.1.2.2
   H2O + N(1)-(5-phospho-D-ribosyl)glycinamide(1-) + (6R)-5,10-methenyltetrahydrofolate <=> 2 H(+) + N(2)-formyl-N(1)-(5-phospho-D-ribosyl)glycinamide(2-) + (6S)-5,6,7,8-tetrahydrofolate  (intracellular)
   Genes: ADE8 [YDR408C]

5. 10-Formyltetrahydrofolate:5'-phosphoribosylglycinamide formyltransferase, EC 2.1.2.2
   H(+) + N(2)-formyl-N(1)-(5-phospho-D-ribosyl)glycinamide(2-) + (6S)-5,6,7,8-tetrahydrofolate <=> 10-formyltetrahydrofolate(2-) + N(1)-(5-phospho-D-ribosyl)glycinamide(1-)  (intracellular)
   Genes: ADE8 [YDR408C] or MIS1 [YBR084W] or ADE3 [YGR204W] or ADE16 [YLR028C] or ADE17 [YMR120C] or MetaCyc_YDR408C_MONOMER

6. 10-Formyltetrahydrofolate:5'-phosphoribosyl-5-amino-4-imidazolecarboxamide formyltransferase, EC 2.1.2.3
   10-formyltetrahydrofolate(2-) + 5-amino-1-(5-phospho-D-ribosyl)imidazole-4-carboxamide(2-) <=> 5-formamido-1-(5-phospho-D-ribosyl)imidazole-4-carboxamide(2-) + (6S)-5,6,7,8-tetrahydrofolate  (intracellular)
   Genes: ADE16 [YLR028C] or ADE17 [YMR120C] or MIS1 [YBR084W] or ADE8 [YDR408C] or ADE3 [YGR204W] or MetaCyc_YLR028C_MONOMER or MetaCyc_YMR120C_MONOMER

7. 5,10-Methylenetetrahydrofolate:glycine hydroxymethyltransferase, EC 2.1.2.1
   (6R)-5,10-methylenetetrahydrofolate + H2O + glycine <=> L-serine + (6S)-5,6,7,8-tetrahydrofolate  (intracellular)
   Genes: SHM1 [YBR263W] or SHM2 [YLR058C] or GCV1 [YDR019C] or MetaCyc_YLR058C_MONOMER or MetaCyc_YBR263W_MONOMER

8. S-aminomethyldihydrolipoylprotein:(6S)-tetrahydrofolate aminomethyltransferase (ammonia-forming), EC 2.1.2.10
   NH4(+) + dihydrolipoylprotein + (6R)-5,10-methylenetetrahydrofolate <=> (6S)-5,6,7,8-tetrahydrofolate + S(8)-aminomethyldihydrolipoylprotein  (intracellular)
   Genes: GCV1 [YDR019C] or SHM1 [YBR263W] or SHM2 [YLR058C]

9. 5,6,7,8-tetrahydrofolate:NADP+ oxidoreductase, EC 1.5.1.3
   H(+) + dihydrofolate(2-) + NADPH <=> NADP(+) + (6S)-5,6,7,8-tetrahydrofolate  (intracellular)
   Genes: DFR1 [YOR236W] or MetaCyc_YOR236W_MONOMER

10. dihydrofolate:NADP+ oxidoreductase, EC 1.5.1.3
   H(+) + NADPH + folate <=> dihydrofolate(2-) + NADP(+)  (intracellular)
   Genes: DFR1 [YOR236W]

11. dihydrofolate:NAD+ oxidoreductase, EC 1.5.1.3
   H(+) + NADH(2-) + folate <=> dihydrofolate(2-) + NAD(+)  (intracellular)
   Genes: DFR1 [YOR236W]

12. 5-methyltetrahydrofolate:NAD+ oxidoreductase, EC 1.5.1.20
   H(+) + NADH(2-) + (6R)-5,10-methylenetetrahydrofolate <=> 5-methyltetrahydrofolate(2-) + NAD(+)  (intracellular)
   Genes: MET13 [YGL125W] or MET12 [YPL023C] or MetaCyc_YPL023C_MONOMER or MetaCyc_YGL125W_MONOMER

13. 5-methyltetrahydrofolate:NADP+ oxidoreductase, EC 1.5.1.20, 1.7.99.5
   H(+) + (6R)-5,10-methylenetetrahydrofolate + NADPH <=> 5-methyltetrahydrofolate(2-) + NADP(+)  (intracellular)
   Genes: MET13 [YGL125W] or MET12 [YPL023C]

14. 5-Methyltetrahydrofolate:L-homocysteine S-methyltransferase, EC 2.1.1.13, 2.1.1.14
   L-methionine zwitterion + (6S)-5,6,7,8-tetrahydrofolate <=> homocysteine zwitterion + 5-methyltetrahydrofolate(2-)  (intracellular)
   Genes: MET6 [YER091C] or SAM4 [YPL273W]

15. 5-methyltetrahydrofolate:ferredoxin oxidoreductase, EC 1.5.7.1
   2 H(+) + 2 reduced ferredoxin + (6R)-5,10-methylenetetrahydrofolate <=> 2 oxidized ferredoxin + 5-methyltetrahydrofolate(2-)  (intracellular)
   Genes: MET13 [YGL125W] or MET12 [YPL023C]

16. Trimethylsulfonium:tetrahydrofolate N-methyltransferase, EC 2.1.1.19
   H(+) + 5-methyltetrahydrofolate(2-) + dimethyl sulfide <=> trimethylsulfonium + (6S)-5,6,7,8-tetrahydrofolate  (intracellular)

17. 10-Formyltetrahydrofolate:L-methionyl-tRNA N-formyltransferase, EC 2.1.2.9
   (6S)-5,6,7,8-tetrahydrofolate + N-formylmethionyl-tRNA(fMet) <=> 10-formyltetrahydrofolate(2-) + Met-tRNA(Met)  (intracellular)
   Genes: FMT1 [YBL013W]

18. 5,10-Methenyltetrahydrofolate 5-hydrolase (decyclizing), EC 3.5.4.9, 6.3.4.3
   H2O + (6R)-5,10-methenyltetrahydrofolate <=> H(+) + 10-formyltetrahydrofolate(2-)  (intracellular)
   Genes: MIS1 [YBR084W] or ADE3 [YGR204W] or MetaCyc_YBR084W_MONOMER

19. Formate:tetrahydrofolate ligase (ADP-forming), EC 3.5.4.9, 6.3.4.3
   ATP + formate + (6S)-5,6,7,8-tetrahydrofolate <=> 10-formyltetrahydrofolate(2-) + ADP + phosphate  (intracellular)
   Genes: MIS1 [YBR084W] or ADE3 [YGR204W] or ADE8 [YDR408C] or ADE16 [YLR028C] or ADE17 [YMR120C] or MetaCyc_YBR084W_MONOMER or MetaCyc_YGR204W_MONOMER

20. 10-Formyltetrahydrofolate amidohydrolase, EC 3.5.1.10
   H2O + 10-formyltetrahydrofolate(2-) <=> H(+) + formate + (6S)-5,6,7,8-tetrahydrofolate  (intracellular)

21. 5,6,7,8-tetrahydrofolate:NAD+ oxidoreductase, EC 1.5.1.3
   2 H(+) + 2 NADH(2-) + folate <=> (6S)-5,6,7,8-tetrahydrofolate + 2 NAD(+)  (intracellular)
   Genes: DFR1 [YOR236W]

22. 5,6,7,8-tetrahydrofolate:NADP+ oxidoreductase, EC 1.5.1.3
   2 H(+) + 2 NADPH + folate <=> 2 NADP(+) + (6S)-5,6,7,8-tetrahydrofolate  (intracellular)
   Genes: DFR1 [YOR236W]

23. 5,10-methylenetetrahydrofolate:NADP+ oxidoreductase, EC 1.5.1.5
   (6R)-5,10-methylenetetrahydrofolate + NADP(+) <=> (6R)-5,10-methenyltetrahydrofolate + NADPH  (intracellular)
   Genes: MIS1 [YBR084W] or ADE3 [YGR204W] or MTD1 [YKR080W] or MetaCyc_YGR204W_MONOMER or MetaCyc_YBR084W_MONOMER

24. 5-Formyltetrahydrofolate cyclo-ligase (ADP-forming), EC 6.3.3.2
   H(+) + ATP + 5-Formyltetrahydrofolate <=> H(+) + (6R)-5,10-methenyltetrahydrofolate + ADP + phosphate  (intracellular)
   Genes: FAU1 [YER183C]

25. S-Aminomethyldihydrolipoylprotein:(6S)-tetrahydrofolate aminomethyltransferase (ammonia-forming), EC 2.1.2.10
   H2O + (6R)-5,10-methenyltetrahydrofolate <=> H(+) + 5-Formyltetrahydrofolate  (intracellular)
   Genes: GCV1 [YDR019C]

26. 5,10-Methylenetetrahydrofolate:D-alanine 2-hydroxymethyltransferase, EC 2.1.2.7
   D-alanine zwitterion + (6R)-5,10-methylenetetrahydrofolate + H2O <=> 2-methylserine zwitterion + (6S)-5,6,7,8-tetrahydrofolate  (intracellular)
   Genes: SHM1 [YBR263W] or GCV1 [YDR019C] or SHM2 [YLR058C]

Genes: ADE8, MIS1, ADE3, ADE16, ADE17, MetaCyc_YDR408C_MONOMER, MetaCyc_YLR028C_MONOMER, MetaCyc_YMR120C_MONOMER, CDC21, MetaCyc_YOR074C_MONOMER, SHM1, SHM2, GCV1, MetaCyc_YLR058C_MONOMER, MetaCyc_YBR263W_MONOMER, MTD1, MetaCyc_YKR080W_MONOMER, DFR1, MetaCyc_YOR236W_MONOMER, MET13, MET12, MetaCyc_YPL023C_MONOMER, MetaCyc_YGL125W_MONOMER, MetaCyc_YBR084W_MONOMER, MetaCyc_YGR204W_MONOMER, FAU1, FMT1, MET6, SAM4

Subsystem: One carbon pool by folate